Fructose and mannose metabolism in Lactobacillus sp. UMNPBX7
Subsystem of Lactobacillus sp. UMNPBX7 (Tjmoutinho/Lactobacillus), a genome-scale metabolic model of Lactobacillus sp. UMNPBX7. It holds 7 reactions and 7 genes.
The model file names no subsystems; reactions are grouped by the subsystem or pathway that their identifiers have in BiGG, VMH, KEGG or MetaCyc, so a group may be only a fragment of its pathway.

1. D-Glucitol:NAD+ 2-oxidoreductase, EC 1.1.1.124, 1.1.1.138, 1.1.1.14
   NAD + Sorbitol <=> NADH + H+ + D-Fructose  (cytosol)
   Genes: 2042040_._3_._peg_._399

2. ATP:D-fructose 1-phosphotransferase, EC 2.7.1.3
   ATP + D-Fructose <=> ADP + H+ + D-fructose-1-phosphate  (cytosol)
   Genes: 2042040_._3_._peg_._628

3. ATP:D-fructose-1-phosphate 6-phosphotransferase, EC 2.7.1.56
   ATP + D-fructose-1-phosphate <=> ADP + H+ + D-fructose-1,6-bisphosphate  (cytosol)
   Genes: 2042040_._3_._peg_._267

4. D-Fructose 1-phosphate D-glyceraldehyde-3-phosphate-lyase, EC 4.1.2.13
   D-fructose-1-phosphate <=> Glycerone-phosphate + D-Glyceraldehyde  (cytosol)
   Genes: 2042040_._3_._peg_._834

5. L-Rhamnulose-1-phosphate lactaldehyde-lyase, EC 4.1.2.19
   L-Rhamnulose 1-phosphate <=> Glycerone-phosphate + L-Lactaldehyde  (cytosol)
   Genes: 2042040_._3_._peg_._609

6. ATP:D-glyceraldehyde 3-phosphotransferase, EC 2.7.1.28
   ATP + D-Glyceraldehyde <=> ADP + H+ + Glyceraldehyde3-phosphate  (cytosol)
   Genes: 2042040_._3_._peg_._2033

7. D-Mannose 6-phosphate 1,6-phosphomutase, EC 5.4.2.8
   D-mannose-6-phosphate <=> D-Mannose1-phosphate  (cytosol)
   Genes: 2042040_._3_._peg_._1563